A KEGG organism pathway
Organism: Bacillus sp. Pc3 (Prokaryotes > Bacteria > Bacilli > Bacillus)
The steps and any description are KEGG's general ones. This genome's genes are matched to them by orthology.

Reaction sequence 1:
1. L-Aspartate => Iminoaspartate. L-Aspartate + Oxygen <=> Iminoaspartate + Hydrogen peroxide (R00481, EC 1.4.3.16). Catalysed by L-aspartate oxidase: SB24_16235.
2. Iminoaspartate => Quinolinate. Quinolinate + 2 H2O + Orthophosphate <=> Iminoaspartate + Glycerone phosphate (R04292, EC 2.5.1.72). Catalysed by quinolinate synthase: SB24_16245.
3. Quinolinate => Nicotinate D-ribonucleotide. Nicotinate D-ribonucleotide + Diphosphate + CO2 <=> Quinolinate + 5-Phospho-alpha-D-ribose 1-diphosphate (R03348, EC 2.4.2.19). Catalysed by nicotinate-nucleotide pyrophosphorylase (carboxylating): SB24_16240.
4. Nicotinate D-ribonucleotide <=> Deamino-NAD+. ATP + Nicotinate D-ribonucleotide <=> Diphosphate + Deamino-NAD+ (R03005, EC 2.7.7.18). Catalysed by nicotinate-nucleotide adenylyltransferase: SB24_16765.
5. Deamino-NAD+ => NAD+. ATP + Deamino-NAD+ + Ammonia <=> AMP + Diphosphate + NAD+ (R00189, EC 6.3.1.5). Catalysed by NAD+ synthase: SB24_08125.

Further reactions:
- Succinate semialdehyde => Succinate. Succinate semialdehyde + NAD+ + H2O <=> Succinate + NADH + H+ (R00713, EC 1.2.1.16). Catalysed by succinate-semialdehyde dehydrogenase / glutarate-semialdehyde dehydrogenase: gabD (SB24_07735).
- Succinate semialdehyde => Succinate. Succinate semialdehyde + NADP+ + H2O <=> Succinate + NADPH + H+ (R00714, EC 1.2.1.16, 1.2.1.79). Catalysed by succinate-semialdehyde dehydrogenase / glutarate-semialdehyde dehydrogenase: gabD.
- Nicotinate D-ribonucleotide <=> Nicotinate. Nicotinate D-ribonucleotide + Diphosphate + ADP + Orthophosphate <=> Nicotinate + 5-Phospho-alpha-D-ribose 1-diphosphate + ATP + H2O + H+ (R01724, EC 6.3.4.21). Catalysed by nicotinate phosphoribosyltransferase: SB24_14315.
- Nicotinate D-ribonucleotide => Nicotinate D-ribonucleoside. Nicotinate D-ribonucleotide + H2O <=> Nicotinate D-ribonucleoside + Orthophosphate (R03346, EC 3.1.3.5). Catalysed by 5'-nucleotidase: SB24_05155, SB24_13995; 2',3'-cyclic-nucleotide 2'-phosphodiesterase / 3'-nucleotidase / 5'-nucleotidase: cpdB (SB24_05890).
- Nicotinate D-ribonucleoside <=> Nicotinate. Nicotinate D-ribonucleoside + Orthophosphate <=> Nicotinate + alpha-D-Ribose 1-phosphate + H+ (R02295, EC 2.4.2.1). Catalysed by purine-nucleoside phosphorylase: SB24_17925; purine-nucleoside phosphorylase: SB24_18980.
- Nicotinamide D-ribonucleotide <=> NAD+. ATP + Nicotinamide D-ribonucleotide <=> Diphosphate + NAD+ (R00137, EC 2.7.7.18). Catalysed by nicotinate-nucleotide adenylyltransferase: SB24_16765.
- NAD+ => NADP+. ATP + NAD+ <=> ADP + NADP+ (R00104, EC 2.7.1.23). Catalysed by NAD+ kinase: ppnK (SB24_15430), ppnK (SB24_04060).
- NAD+ => Nicotinamide. NAD+ + Histone N6-acetyl-L-lysine + H2O <=> Nicotinamide + Histone-L-lysine + O-Acetyl-ADP-ribose + H+ (R10633, EC 2.3.1.286). Catalysed by NAD-dependent protein deacetylase/lipoamidase: SB24_04945.
- NAD+ => Nicotinamide. NAD+ + Protein N6-acetyl-L-lysine + H2O <=> Nicotinamide + Protein lysine + O-Acetyl-ADP-ribose + H+ (R10634, EC 2.3.1.286). Catalysed by NAD-dependent protein deacetylase/lipoamidase: SB24_04945.
- Nicotinamide D-ribonucleotide => Nicotinamide-beta-riboside. Nicotinamide D-ribonucleotide + H2O <=> Nicotinamide-beta-riboside + Orthophosphate (R02323, EC 3.1.3.5). Catalysed by 5'-nucleotidase: SB24_05155, SB24_13995; 2',3'-cyclic-nucleotide 2'-phosphodiesterase / 3'-nucleotidase / 5'-nucleotidase: cpdB.
- Nicotinamide-beta-riboside <=> Nicotinamide. Nicotinamide-beta-riboside + Orthophosphate <=> Nicotinamide + alpha-D-Ribose 1-phosphate (R02294, EC 2.4.2.1). Catalysed by purine-nucleoside phosphorylase: SB24_17925; purine-nucleoside phosphorylase: SB24_18980.

Compounds on the reference map, across all species:
NAD+; NADP+; Pyruvate; Succinate; L-Aspartate; Glycerone phosphate; Fumarate; Nicotinamide; Propanoate; Succinate semialdehyde; Nicotinate; 4-Aminobutanoate; Nicotinamide D-ribonucleotide; Nicotine; Deamino-NAD+; 2,3-Dimethylmaleate; 6-Hydroxynicotinate; (S)-6-Hydroxynicotine; 2,5-Dihydroxypyridine; Nicotinate D-ribonucleotide; 6-Hydroxypseudooxynicotine; Maleic acid; Maleamate; Methylitaconate; 1-Methylnicotinamide; 2-Methyleneglutarate; (R)-6-Hydroxynicotine; 2,6-Dihydroxypyridine; Nicotinamide-beta-riboside; 2,3,6-Trihydroxypyridine; (2R,3S)-2,3-Dimethylmalate; Quinolinate; 6-Oxo-1,4,5,6-tetrahydronicotinate; Nicotinurate; Iminoaspartate; Nicotinate D-ribonucleoside; N1-Methyl-2-pyridone-5-carboxamide; N1-Methyl-4-pyridone-5-carboxamide; 1-Methylpyrrolinium; 2,6-Dihydroxynicotinate; 2,6-Dihydroxypseudooxynicotine; 4-Methylaminobutyrate; 2,6-Dihydroxy-N-methylmyosmine; Blue pigment; 2-Formylglutarate; (R)-Nicotine; (S)-2-(Hydroxymethyl)glutarate; N-Formylmaleamic acid; 4-Oxo-1-(3-pyridyl)-1-butanone; 3-Succinoylpyridine; 6-Hydroxy-3-succinoylpyridine; Pseudooxynicotine; 3,3'-Bipyridine-2,2',5,5',6,6'-hexol; 5-(N-Methyl-4,5-dihydro-1H-pyrrol-2-yl)pyridin-2-ol; N-Methylmyosmine

The pathway described above: Nicotinate and nicotinamide metabolism - Bacillus sp. Pc3
KEGG pathway bacp00760
Class: Metabolism > Metabolism of cofactors and vitamins

Modules complete in this genome:
- NAD biosynthesis, aspartate => quinolinate => NAD (M00115)

Related pathways:
- Citrate cycle (TCA cycle); Alanine, aspartate and glutamate metabolism; Tryptophan metabolism; Pyruvate metabolism; C5-Branched dibasic acid metabolism
